Pathway: Fatty acid metabolism - Flagellimonas sp. CMM7
KEGG pathway flb01212
Organism: Flagellimonas sp. CMM7 (Prokaryotes > Bacteria > Bacteroidota > Flagellimonas)
Projected from a reference pathway through KEGG orthologs, so not all of it need apply to this organism.
Class: Pathway map

Fatty acid biosynthesis, elongation (module M00083, complete in this genome)
1. Acetyl-[acyl-carrier protein] + Malonyl-[acyl-carrier protein] => Acetoacetyl-[acp]. Acetyl-[acyl-carrier protein] + Malonyl-[acyl-carrier protein] <=> Acetoacetyl-[acp] + CO2 + Acyl-carrier protein (R04355, EC 2.3.1.179). Catalysed by 3-oxoacyl-[acyl-carrier-protein] synthase II: fabF (LV704_09610).
2. Acetoacetyl-[acp] => (3R)-3-Hydroxybutanoyl-[acyl-carrier protein]. (3R)-3-Hydroxybutanoyl-[acyl-carrier protein] + NADP+ <=> Acetoacetyl-[acp] + NADPH + H+ (R04533, EC 1.1.1.100). Catalysed by 3-oxoacyl-[acyl-carrier protein] reductase: LV704_03975, LV704_07405, LV704_12430, fabG (LV704_18665).
3. (3R)-3-Hydroxybutanoyl-[acyl-carrier protein] => But-2-enoyl-[acyl-carrier protein]. (3R)-3-Hydroxybutanoyl-[acyl-carrier protein] <=> But-2-enoyl-[acyl-carrier protein] + H2O (R04428, EC 4.2.1.59). Catalysed by UDP-3-O-[3-hydroxymyristoyl] N-acetylglucosamine deacetylase / 3-hydroxyacyl-[acyl-carrier-protein] dehydratase: LV704_18690.
4. But-2-enoyl-[acyl-carrier protein] => Butyryl-[acp]. Butyryl-[acp] + NAD+ <=> But-2-enoyl-[acyl-carrier protein] + NADH + H+ (R04429, EC 1.3.1.9). Catalysed by enoyl-[acyl-carrier protein] reductase I: LV704_16550; enoyl-[acyl-carrier protein] reductase II: LV704_01560. Alternatively: Butyryl-[acp] + NADP+ <=> But-2-enoyl-[acyl-carrier protein] + NADPH + H+ (R04430, EC 1.3.1.10, 1.3.1.104). Catalysed by enoyl-[acyl-carrier protein] reductase I: LV704_16550; enoyl-[acyl-carrier protein] reductase III: LV704_17665.
5. Butyryl-[acp] + Malonyl-[acyl-carrier protein] => 3-Oxohexanoyl-[acp]. Butyryl-[acp] + Malonyl-[acyl-carrier protein] <=> 3-Oxohexanoyl-[acp] + CO2 + Acyl-carrier protein (R04952, EC 2.3.1.179). Catalysed by 3-oxoacyl-[acyl-carrier-protein] synthase II: fabF.
6. 3-Oxohexanoyl-[acp] => (3R)-3-Hydroxyhexanoyl-[acyl-carrier protein]. (3R)-3-Hydroxyhexanoyl-[acyl-carrier protein] + NADP+ <=> 3-Oxohexanoyl-[acp] + NADPH + H+ (R04953, EC 1.1.1.100). Catalysed by 3-oxoacyl-[acyl-carrier protein] reductase: LV704_03975, LV704_07405, LV704_12430, fabG.
7. (3R)-3-Hydroxyhexanoyl-[acyl-carrier protein] => trans-Hex-2-enoyl-[acp]. (3R)-3-Hydroxyhexanoyl-[acyl-carrier protein] <=> trans-Hex-2-enoyl-[acp] + H2O (R04954, EC 4.2.1.59). Catalysed by UDP-3-O-[3-hydroxymyristoyl] N-acetylglucosamine deacetylase / 3-hydroxyacyl-[acyl-carrier-protein] dehydratase: LV704_18690.
8. trans-Hex-2-enoyl-[acp] => Hexanoyl-[acp]. Hexanoyl-[acp] + NAD+ <=> trans-Hex-2-enoyl-[acp] + NADH + H+ (R04955, EC 1.3.1.9). Catalysed by enoyl-[acyl-carrier protein] reductase I: LV704_16550; enoyl-[acyl-carrier protein] reductase II: LV704_01560. Alternatively: Hexanoyl-[acp] + NADP+ <=> trans-Hex-2-enoyl-[acp] + NADPH + H+ (R04956, EC 1.3.1.10, 1.3.1.104). Catalysed by enoyl-[acyl-carrier protein] reductase I: LV704_16550; enoyl-[acyl-carrier protein] reductase III: LV704_17665.
9. Hexanoyl-[acp] + Malonyl-[acyl-carrier protein] => 3-Oxooctanoyl-[acp]. Hexanoyl-[acp] + Malonyl-[acyl-carrier protein] <=> 3-Oxooctanoyl-[acp] + CO2 + Acyl-carrier protein (R04957, EC 2.3.1.179). Catalysed by 3-oxoacyl-[acyl-carrier-protein] synthase II: fabF.
10. 3-Oxooctanoyl-[acp] => (3R)-3-Hydroxyoctanoyl-[acyl-carrier protein]. (3R)-3-Hydroxyoctanoyl-[acyl-carrier protein] + NADP+ <=> 3-Oxooctanoyl-[acp] + NADPH + H+ (R04536, EC 1.1.1.100). Catalysed by 3-oxoacyl-[acyl-carrier protein] reductase: LV704_03975, LV704_07405, LV704_12430, fabG.
11. (3R)-3-Hydroxyoctanoyl-[acyl-carrier protein] => trans-Oct-2-enoyl-[acp]. (3R)-3-Hydroxyoctanoyl-[acyl-carrier protein] <=> trans-Oct-2-enoyl-[acp] + H2O (R04537, EC 4.2.1.59). Catalysed by UDP-3-O-[3-hydroxymyristoyl] N-acetylglucosamine deacetylase / 3-hydroxyacyl-[acyl-carrier-protein] dehydratase: LV704_18690.
12. trans-Oct-2-enoyl-[acp] => Octanoyl-[acp]. Octanoyl-[acp] + NAD+ <=> trans-Oct-2-enoyl-[acp] + NADH + H+ (R04958, EC 1.3.1.9). Catalysed by enoyl-[acyl-carrier protein] reductase I: LV704_16550; enoyl-[acyl-carrier protein] reductase II: LV704_01560. Alternatively: Octanoyl-[acp] + NADP+ <=> trans-Oct-2-enoyl-[acp] + NADPH + H+ (R04959, EC 1.3.1.10, 1.3.1.104). Catalysed by enoyl-[acyl-carrier protein] reductase I: LV704_16550; enoyl-[acyl-carrier protein] reductase III: LV704_17665.
13. Octanoyl-[acp] + Malonyl-[acyl-carrier protein] => 3-Oxodecanoyl-[acp]. Octanoyl-[acp] + Malonyl-[acyl-carrier protein] <=> 3-Oxodecanoyl-[acp] + CO2 + Acyl-carrier protein (R04960, EC 2.3.1.179). Catalysed by 3-oxoacyl-[acyl-carrier-protein] synthase II: fabF.
14. 3-Oxodecanoyl-[acp] => (3R)-3-Hydroxydecanoyl-[acyl-carrier protein]. (3R)-3-Hydroxydecanoyl-[acyl-carrier protein] + NADP+ <=> 3-Oxodecanoyl-[acp] + NADPH (R04534, EC 1.1.1.100). Catalysed by 3-oxoacyl-[acyl-carrier protein] reductase: LV704_03975, LV704_07405, LV704_12430, fabG.
15. (3R)-3-Hydroxydecanoyl-[acyl-carrier protein] => trans-Dec-2-enoyl-[acp]. (3R)-3-Hydroxydecanoyl-[acyl-carrier protein] <=> trans-Dec-2-enoyl-[acp] + H2O (R04535, EC 4.2.1.59). Catalysed by UDP-3-O-[3-hydroxymyristoyl] N-acetylglucosamine deacetylase / 3-hydroxyacyl-[acyl-carrier-protein] dehydratase: LV704_18690.
16. trans-Dec-2-enoyl-[acp] => Decanoyl-[acp]. Decanoyl-[acp] + NAD+ <=> trans-Dec-2-enoyl-[acp] + NADH + H+ (R04961, EC 1.3.1.9). Catalysed by enoyl-[acyl-carrier protein] reductase I: LV704_16550; enoyl-[acyl-carrier protein] reductase II: LV704_01560. Alternatively: Decanoyl-[acp] + NADP+ <=> trans-Dec-2-enoyl-[acp] + NADPH + H+ (R04962, EC 1.3.1.10, 1.3.1.104). Catalysed by enoyl-[acyl-carrier protein] reductase I: LV704_16550; enoyl-[acyl-carrier protein] reductase III: LV704_17665.
17. Decanoyl-[acp] + Malonyl-[acyl-carrier protein] => 3-Oxododecanoyl-[acp]. Decanoyl-[acp] + Malonyl-[acyl-carrier protein] <=> 3-Oxododecanoyl-[acp] + CO2 + Acyl-carrier protein (R04963, EC 2.3.1.179). Catalysed by 3-oxoacyl-[acyl-carrier-protein] synthase II: fabF.
18. 3-Oxododecanoyl-[acp] => (3R)-3-Hydroxydodecanoyl-[acyl-carrier protein]. (3R)-3-Hydroxydodecanoyl-[acyl-carrier protein] + NADP+ <=> 3-Oxododecanoyl-[acp] + NADPH + H+ (R04964, EC 1.1.1.100). Catalysed by 3-oxoacyl-[acyl-carrier protein] reductase: LV704_03975, LV704_07405, LV704_12430, fabG.
19. (3R)-3-Hydroxydodecanoyl-[acyl-carrier protein] => trans-Dodec-2-enoyl-[acp]. (3R)-3-Hydroxydodecanoyl-[acyl-carrier protein] <=> trans-Dodec-2-enoyl-[acp] + H2O (R04965, EC 4.2.1.59). Catalysed by UDP-3-O-[3-hydroxymyristoyl] N-acetylglucosamine deacetylase / 3-hydroxyacyl-[acyl-carrier-protein] dehydratase: LV704_18690.
20. trans-Dodec-2-enoyl-[acp] => Dodecanoyl-[acyl-carrier protein]. Dodecanoyl-[acyl-carrier protein] + NAD+ <=> trans-Dodec-2-enoyl-[acp] + NADH + H+ (R04724, EC 1.3.1.9). Catalysed by enoyl-[acyl-carrier protein] reductase I: LV704_16550; enoyl-[acyl-carrier protein] reductase II: LV704_01560. Alternatively: Dodecanoyl-[acyl-carrier protein] + NADP+ <=> trans-Dodec-2-enoyl-[acp] + NADPH + H+ (R04725, EC 1.3.1.10, 1.3.1.104). Catalysed by enoyl-[acyl-carrier protein] reductase I: LV704_16550; enoyl-[acyl-carrier protein] reductase III: LV704_17665.
21. Dodecanoyl-[acyl-carrier protein] + Malonyl-[acyl-carrier protein] => 3-Oxotetradecanoyl-[acp]. Dodecanoyl-[acyl-carrier protein] + Malonyl-[acyl-carrier protein] <=> 3-Oxotetradecanoyl-[acp] + CO2 + Acyl-carrier protein (R04726, EC 2.3.1.179). Catalysed by 3-oxoacyl-[acyl-carrier-protein] synthase II: fabF.
22. 3-Oxotetradecanoyl-[acp] => (3R)-3-Hydroxytetradecanoyl-[acyl-carrier protein]. (3R)-3-Hydroxytetradecanoyl-[acyl-carrier protein] + NADP+ <=> 3-Oxotetradecanoyl-[acp] + NADPH + H+ (R04566, EC 1.1.1.100). Catalysed by 3-oxoacyl-[acyl-carrier protein] reductase: LV704_03975, LV704_07405, LV704_12430, fabG.
23. (3R)-3-Hydroxytetradecanoyl-[acyl-carrier protein] => trans-Tetradec-2-enoyl-[acp]. (3R)-3-Hydroxytetradecanoyl-[acyl-carrier protein] <=> trans-Tetradec-2-enoyl-[acp] + H2O (R04568, EC 4.2.1.59). Catalysed by UDP-3-O-[3-hydroxymyristoyl] N-acetylglucosamine deacetylase / 3-hydroxyacyl-[acyl-carrier-protein] dehydratase: LV704_18690.
24. trans-Tetradec-2-enoyl-[acp] => Tetradecanoyl-[acp]. Tetradecanoyl-[acp] + NAD+ <=> trans-Tetradec-2-enoyl-[acp] + NADH + H+ (R04966, EC 1.3.1.9). Catalysed by enoyl-[acyl-carrier protein] reductase I: LV704_16550; enoyl-[acyl-carrier protein] reductase II: LV704_01560. Alternatively: Tetradecanoyl-[acp] + NADP+ <=> trans-Tetradec-2-enoyl-[acp] + NADPH + H+ (R04967, EC 1.3.1.10, 1.3.1.104). Catalysed by enoyl-[acyl-carrier protein] reductase I: LV704_16550; enoyl-[acyl-carrier protein] reductase III: LV704_17665.
25. Tetradecanoyl-[acp] + Malonyl-[acyl-carrier protein] => 3-Oxohexadecanoyl-[acp]. Tetradecanoyl-[acp] + Malonyl-[acyl-carrier protein] <=> 3-Oxohexadecanoyl-[acp] + CO2 + Acyl-carrier protein (R04968, EC 2.3.1.179). Catalysed by 3-oxoacyl-[acyl-carrier-protein] synthase II: fabF.
26. 3-Oxohexadecanoyl-[acp] => (3R)-3-Hydroxypalmitoyl-[acyl-carrier protein]. (3R)-3-Hydroxypalmitoyl-[acyl-carrier protein] + NADP+ <=> 3-Oxohexadecanoyl-[acp] + NADPH + H+ (R04543, EC 1.1.1.100). Catalysed by 3-oxoacyl-[acyl-carrier protein] reductase: LV704_03975, LV704_07405, LV704_12430, fabG.
27. (3R)-3-Hydroxypalmitoyl-[acyl-carrier protein] => trans-Hexadec-2-enoyl-[acp]. (3R)-3-Hydroxypalmitoyl-[acyl-carrier protein] <=> trans-Hexadec-2-enoyl-[acp] + H2O (R04544, EC 4.2.1.59). Catalysed by UDP-3-O-[3-hydroxymyristoyl] N-acetylglucosamine deacetylase / 3-hydroxyacyl-[acyl-carrier-protein] dehydratase: LV704_18690.
28. trans-Hexadec-2-enoyl-[acp] => Hexadecanoyl-[acp]. Hexadecanoyl-[acp] + NAD+ <=> trans-Hexadec-2-enoyl-[acp] + NADH + H+ (R04969, EC 1.3.1.9). Catalysed by enoyl-[acyl-carrier protein] reductase I: LV704_16550; enoyl-[acyl-carrier protein] reductase II: LV704_01560. Alternatively: Hexadecanoyl-[acp] + NADP+ <=> trans-Hexadec-2-enoyl-[acp] + NADPH + H+ (R04970, EC 1.3.1.10, 1.3.1.104). Catalysed by enoyl-[acyl-carrier protein] reductase I: LV704_16550; enoyl-[acyl-carrier protein] reductase III: LV704_17665.

Fatty acid biosynthesis, initiation (module M00082, complete in this genome)
1. Acetyl-CoA => Malonyl-CoA. ATP + Acetyl-CoA + HCO3- <=> ADP + Orthophosphate + Malonyl-CoA (R00742, EC 6.4.1.2). Catalysed by acetyl-CoA carboxylase, biotin carboxylase subunit: accC (LV704_09205); acetyl-CoA carboxylase carboxyl transferase subunit alpha: LV704_01860; acetyl-CoA carboxylase carboxyl transferase subunit beta: accD (LV704_03760); acetyl-CoA carboxylase biotin carboxyl carrier protein: accB (LV704_09200).
2. Malonyl-CoA => Malonyl-[acyl-carrier protein]. Malonyl-CoA + Acyl-carrier protein <=> CoA + Malonyl-[acyl-carrier protein] (R01626, EC 2.3.1.39). Catalysed by [acyl-carrier-protein] S-malonyltransferase: fabD (LV704_04785).
3. From the substrate of step 1: Acetyl-CoA => Acetyl-[acyl-carrier protein]. Reaction R01624. No gene is listed for this step.
4. Acetyl-[acyl-carrier protein] + Malonyl-[acyl-carrier protein] => Acetoacetyl-[acp]. Reaction R04355 (fabF), as in step 1 of module M00083.
  Alternative to steps 3-4: Acetyl-CoA + Malonyl-[acyl-carrier protein] => Acetoacetyl-[acp]. Acetyl-CoA + Malonyl-[acyl-carrier protein] <=> Acetoacetyl-[acp] + CoA + CO2 (R10707, EC 2.3.1.180). Catalysed by 3-oxoacyl-[acyl-carrier-protein] synthase III: LV704_02855, LV704_09195, LV704_12330.

beta-Oxidation (module M00087, partly present)
1. Palmitoyl-CoA => trans-Hexadec-2-enoyl-CoA. Palmitoyl-CoA + FAD <=> trans-Hexadec-2-enoyl-CoA + FADH2 (R01279, EC 1.3.3.6). Catalysed by acyl-CoA oxidase: LV704_04970.
2. trans-Hexadec-2-enoyl-CoA <=> (S)-3-Hydroxyhexadecanoyl-CoA. Reaction R04738. No gene is listed for this step.
3. (S)-3-Hydroxyhexadecanoyl-CoA <=> 3-Oxopalmitoyl-CoA. (S)-3-Hydroxyhexadecanoyl-CoA + NAD+ <=> 3-Oxopalmitoyl-CoA + NADH + H+ (R04737, EC 1.1.1.35). Catalysed by 3-hydroxyacyl-CoA dehydrogenase: LV704_15815.
4. 3-Oxopalmitoyl-CoA <=> Tetradecanoyl-CoA + Acetyl-CoA. Tetradecanoyl-CoA + Acetyl-CoA <=> CoA + 3-Oxopalmitoyl-CoA (R03991, EC 2.3.1.16). Catalysed by acetyl-CoA acyltransferase: LV704_15810.
5. Tetradecanoyl-CoA => trans-Tetradec-2-enoyl-CoA. Tetradecanoyl-CoA + FAD <=> trans-Tetradec-2-enoyl-CoA + FADH2 (R03990, EC 1.3.3.6). Catalysed by acyl-CoA oxidase: LV704_04970.
6. trans-Tetradec-2-enoyl-CoA <=> (S)-3-Hydroxytetradecanoyl-CoA. Reaction R04740. No gene is listed for this step.
7. (S)-3-Hydroxytetradecanoyl-CoA <=> 3-Oxotetradecanoyl-CoA. (S)-3-Hydroxytetradecanoyl-CoA + NAD+ <=> 3-Oxotetradecanoyl-CoA + NADH (R04739, EC 1.1.1.35). Catalysed by 3-hydroxyacyl-CoA dehydrogenase: LV704_15815.
8. 3-Oxotetradecanoyl-CoA <=> Lauroyl-CoA + Acetyl-CoA. Lauroyl-CoA + Acetyl-CoA <=> CoA + 3-Oxotetradecanoyl-CoA (R03858, EC 2.3.1.16). Catalysed by acetyl-CoA acyltransferase: LV704_15810.
9. Lauroyl-CoA => 2-trans-Dodecenoyl-CoA. Lauroyl-CoA + FAD <=> 2-trans-Dodecenoyl-CoA + FADH2 (R03857, EC 1.3.3.6). Catalysed by acyl-CoA oxidase: LV704_04970.
10. 2-trans-Dodecenoyl-CoA <=> (S)-3-Hydroxydodecanoyl-CoA. Reaction R04170. No gene is listed for this step.
11. (S)-3-Hydroxydodecanoyl-CoA <=> 3-Oxododecanoyl-CoA. (S)-3-Hydroxydodecanoyl-CoA + NAD+ <=> 3-Oxododecanoyl-CoA + NADH + H+ (R04741, EC 1.1.1.35). Catalysed by 3-hydroxyacyl-CoA dehydrogenase: LV704_15815.
12. 3-Oxododecanoyl-CoA <=> Decanoyl-CoA + Acetyl-CoA. Decanoyl-CoA + Acetyl-CoA <=> CoA + 3-Oxododecanoyl-CoA (R04742, EC 2.3.1.16). Catalysed by acetyl-CoA acyltransferase: LV704_15810.
13. Decanoyl-CoA => trans-Dec-2-enoyl-CoA. Decanoyl-CoA + FAD <=> trans-Dec-2-enoyl-CoA + FADH2 (R04754, EC 1.3.3.6). Catalysed by acyl-CoA oxidase: LV704_04970.
14. trans-Dec-2-enoyl-CoA <=> (S)-Hydroxydecanoyl-CoA. Reaction R04744. No gene is listed for this step.
15. (S)-Hydroxydecanoyl-CoA <=> 3-Oxodecanoyl-CoA. (S)-Hydroxydecanoyl-CoA + NAD+ <=> 3-Oxodecanoyl-CoA + NADH + H+ (R04743, EC 1.1.1.35). Catalysed by 3-hydroxyacyl-CoA dehydrogenase: LV704_15815.
16. 3-Oxodecanoyl-CoA <=> Octanoyl-CoA + Acetyl-CoA. Octanoyl-CoA + Acetyl-CoA <=> CoA + 3-Oxodecanoyl-CoA (R03778, EC 2.3.1.16). Catalysed by acetyl-CoA acyltransferase: LV704_15810.
17. Octanoyl-CoA => trans-Oct-2-enoyl-CoA. Octanoyl-CoA + FAD <=> trans-Oct-2-enoyl-CoA + FADH2 (R03777, EC 1.3.3.6). Catalysed by acyl-CoA oxidase: LV704_04970.
18. trans-Oct-2-enoyl-CoA <=> (S)-3-Hydroxyoctanoyl-CoA. Reaction R04746. No gene is listed for this step.
19. (S)-3-Hydroxyoctanoyl-CoA <=> 3-Oxooctanoyl-CoA. (S)-3-Hydroxyoctanoyl-CoA + NAD+ <=> 3-Oxooctanoyl-CoA + NADH + H+ (R04745, EC 1.1.1.35). Catalysed by 3-hydroxyacyl-CoA dehydrogenase: LV704_15815.
20. 3-Oxooctanoyl-CoA <=> Hexanoyl-CoA + Acetyl-CoA. Hexanoyl-CoA + Acetyl-CoA <=> CoA + 3-Oxooctanoyl-CoA (R04747, EC 2.3.1.16). Catalysed by acetyl-CoA acyltransferase: LV704_15810.
21. Hexanoyl-CoA => trans-Hex-2-enoyl-CoA. Hexanoyl-CoA + FAD <=> trans-Hex-2-enoyl-CoA + FADH2 (R04751, EC 1.3.3.6). Catalysed by acyl-CoA oxidase: LV704_04970.
22. trans-Hex-2-enoyl-CoA <=> (S)-Hydroxyhexanoyl-CoA. Reaction R04749. No gene is listed for this step.
23. (S)-Hydroxyhexanoyl-CoA <=> 3-Oxohexanoyl-CoA. (S)-Hydroxyhexanoyl-CoA + NAD+ <=> 3-Oxohexanoyl-CoA + NADH + H+ (R04748, EC 1.1.1.35). Catalysed by 3-hydroxyacyl-CoA dehydrogenase: LV704_15815.
24. 3-Oxohexanoyl-CoA <=> Butanoyl-CoA + Acetyl-CoA. Acetyl-CoA + Butanoyl-CoA <=> CoA + 3-Oxohexanoyl-CoA (R01177, EC 2.3.1.16, 2.3.1.9). Catalysed by acetyl-CoA C-acetyltransferase: LV704_01165; acetyl-CoA acyltransferase: LV704_15810.
25. Butanoyl-CoA <=> Crotonoyl-CoA. Butanoyl-CoA + FAD <=> FADH2 + Crotonoyl-CoA (R01175, EC 1.3.3.6). Catalysed by acyl-CoA oxidase: LV704_04970.
26. Crotonoyl-CoA <=> (S)-3-Hydroxybutanoyl-CoA. Reaction R03026. No gene is listed for this step.
27. (S)-3-Hydroxybutanoyl-CoA <=> Acetoacetyl-CoA. (S)-3-Hydroxybutanoyl-CoA + NAD+ <=> Acetoacetyl-CoA + NADH + H+ (R01975, EC 1.1.1.35). Catalysed by 3-hydroxyacyl-CoA dehydrogenase: LV704_15815.
28. Acetoacetyl-CoA <=> Acetyl-CoA. 2 Acetyl-CoA <=> CoA + Acetoacetyl-CoA (R00238, EC 2.3.1.16, 2.3.1.9). Catalysed by acetyl-CoA C-acetyltransferase: LV704_01165; acetyl-CoA acyltransferase: LV704_15810.

Further reactions
  (6Z,9Z,12Z,15Z,18Z,21Z)-Tetracosahexaenoyl-CoA => (2E,6Z,9Z,12Z,15Z,18Z,21Z)-Tetracosaheptaenoyl-CoA. (6Z,9Z,12Z,15Z,18Z,21Z)-Tetracosahexaenoyl-CoA + Oxygen <=> (2E,6Z,9Z,12Z,15Z,18Z,21Z)-Tetracosaheptaenoyl-CoA + Hydrogen peroxide (R07934, EC 1.3.3.6). Catalysed by acyl-CoA oxidase: LV704_04970.
  (6Z,9Z,12Z,15Z,18Z)-Tetracosapentaenoyl-CoA => (2E,6Z,9Z,12Z,15Z,18Z)-Tetracosahexaenoyl-CoA. (6Z,9Z,12Z,15Z,18Z)-Tetracosapentaenoyl-CoA + Oxygen <=> (2E,6Z,9Z,12Z,15Z,18Z)-Tetracosahexaenoyl-CoA + Hydrogen peroxide (R07950, EC 1.3.3.6). Catalysed by acyl-CoA oxidase: LV704_04970.
  Hexadecanoic acid => Palmitoyl-CoA. ATP + Hexadecanoic acid + CoA <=> AMP + Palmitoyl-CoA + Diphosphate (R01280, EC 6.2.1.3). Catalysed by long-chain-fatty-acid---CoA ligase: LV704_15825.
  Hexadecanoyl-[acp] => 3-Oxostearoyl-[acp]. Hexadecanoyl-[acp] + Malonyl-[acyl-carrier protein] <=> 3-Oxostearoyl-[acp] + Acyl-carrier protein + CO2 (R07762, EC 2.3.1.179). Catalysed by 3-oxoacyl-[acyl-carrier-protein] synthase II: fabF.
  3-Oxostearoyl-[acp] => (3R)-3-Hydroxyoctadecanoyl-[acyl-carrier protein]. 3-Oxostearoyl-[acp] + NADPH + H+ <=> (3R)-3-Hydroxyoctadecanoyl-[acyl-carrier protein] + NADP+ (R07763, EC 1.1.1.100). Catalysed by 3-oxoacyl-[acyl-carrier protein] reductase: LV704_03975, LV704_07405, LV704_12430, fabG.
  (2E)-Octadecenoyl-[acp] => Octadecanoyl-[acyl-carrier protein]. (2E)-Octadecenoyl-[acp] + NADH + H+ <=> Octadecanoyl-[acyl-carrier protein] + NAD+ (R07765, EC 1.3.1.9). Catalysed by enoyl-[acyl-carrier protein] reductase I: LV704_16550; enoyl-[acyl-carrier protein] reductase II: LV704_01560.
  Links Octadecanoyl-[acyl-carrier protein] and Oleoyl-[acyl-carrier protein]. Octadecanoyl-[acyl-carrier protein] + 2 Reduced ferredoxin + Oxygen + 2 H+ <=> Oleoyl-[acyl-carrier protein] + 2 Oxidized ferredoxin + 2 H2O (R03370, EC 1.14.19.2). Catalysed by acyl-[acyl-carrier protein] desaturase: LV704_09785.

Modules complete in this genome
  beta-Oxidation, acyl-CoA synthesis (M00086)
  Fatty acid biosynthesis, initiation (M00082)
  Fatty acid biosynthesis, elongation (M00083)
